One subsystem of AGORA2 Helicobacter pylori Hp M4, a genome-scale metabolic model of Helicobacter pylori Hp M4, version 2.01: 3 reactions and 1 gene.
Reactions are grouped by the subsystem they have in other AGORA2 strains.

- 7alpha,12alpha-Dihydroxy-3-oxochol-4-enoate ⇌ H2O + 12alpha-Hydroxy-3-oxochola-4,6-dienoate in the cytoplasm. 7alpha,12alpha-dihydroxy-3-oxochol-4-enoate hydro-lyase, encoded by WP_000955643.1.
- Glycodeoxycholic Acid + H2O → deoxycholic acid + Glycine + H+ in the periplasm. Glycodeoxycholate hydrolysis by bile salt hydrolase (EC 3.5.1.24), periplasmatic, no gene assigned.
- H2O + Taurodeoxycholic acid → deoxycholic acid + Taurine in the periplasm. Taurodeoxycholate hydrolysis by bile salt hydrolase (EC 3.5.1.24), periplasmatic, no gene assigned.

Subsystem: Bile acid metabolism